Nicotinate and nicotinamide metabolism in Azospirillum lipoferum (strain 4B)
Subsystem of Path2Models BMID000000140356, a genome-scale metabolic model of Azospirillum lipoferum (strain 4B). It holds 27 reactions and 41 genes.
The model assigns no subsystems; reactions are grouped by the KEGG pathway of their KEGG reaction, so a group may be only a fragment of its pathway. Arrows are two-way because the pipeline did not curate directions.

1. Maleate cis-trans-isomerase, EC 5.2.1.1
   fumarate(2-) <=> maleate(2-)  (intracellular)
   Genes: AZOLI_p20437 or MetaCyc_GJAA_4231_MONOMER

2. maleamate amidohydrolase, EC 3.5.1.107
   H2O + maleamate <=> maleate(2-) + NH4(+)  (intracellular)
   Genes: MetaCyc_GJAA_4232_MONOMER

3. deamido-NAD+:ammonia ligase (AMP-forming), EC 6.3.1.5, 6.3.5.1
   H(+) + diphosphate(3-) + AMP + NAD(+) <=> NH4(+) + ATP + deamido-NAD(2-)  (intracellular)
   Genes: AZOLI_2364 or AZOLI_p10549 or AZOLI_p30432 or MetaCyc_GJAA_3430_MONOMER

4. Deamino-NAD+ nucleotidohydrolase, EC 3.6.1.22, 3.6.1.9
   H2O + deamido-NAD(2-) <=> 2 H(+) + AMP + nicotinate beta-D-ribonucleotide  (intracellular)
   Genes: AZOLI_0290

5. Nicotinate-nucleotide:pyrophosphate phosphoribosyltransferase (carboxylating), EC 2.4.2.19
   2 H(+) + 5-phosphoribosyl diphosphate + quinolinate(2-) <=> diphosphate(3-) + CO(2) + nicotinate beta-D-ribonucleotide  (intracellular)
   Genes: AZOLI_p40290 or MetaCyc_GJAA_5353_MONOMER

6. 6-hydroxynicotinate,NADH:oxygen oxidoreductase (3-hydroxylating, decarboxylating), EC 1.14.13.114
   2 H(+) + NADH(2-) + dioxygen + 6-hydroxynicotinate <=> CO(2) + H2O + NAD(+) + pyridine-2,5-diol  (intracellular)
   Genes: AZOLI_p20435

7. 2,5-dihydroxypyridine:oxygen 5,6-oxidoreductase, EC 1.13.11.9
   H(+) + N-formylmaleamate <=> dioxygen + pyridine-2,5-diol  (intracellular)
   Genes: MetaCyc_GJAA_4228_MONOMER

8. 6-hydroxy-3-succinoylpyridine hydrolase, EC 1.14.13.163, 3.7.1.-
   2 H(+) + 2 NADH(2-) + dioxygen + 4-(6-hydroxypyridin-3-yl)-4-oxobutanoate <=> 4-oxobutanoate + H2O + 2 NAD(+) + pyridine-2,5-diol  (intracellular)

9. Deamido-NAD+:L-glutamine amido-ligase (AMP-forming), EC 6.3.1.5, 6.3.5.1
   H2O + ATP + deamido-NAD(2-) + L-glutamine zwitterion <=> H(+) + diphosphate(3-) + AMP + NAD(+) + L-glutamate  (intracellular)
   Genes: AZOLI_p30432 or AZOLI_2364 or AZOLI_p10549 or MetaCyc_GJAA_4919_MONOMER or MetaCyc_GJAA_3430_MONOMER or MetaCyc_GJAA_2187_MONOMER

10. NAD+ phosphohydrolase, EC 3.6.1.22, 3.6.1.9, 6.5.1.2
   H2O + NAD(+) <=> 2 H(+) + AMP + beta-nicotinamide D-ribonucleotide  (intracellular)
   Genes: AZOLI_0290

11. ATP:nicotinamide-nucleotide adenylyltransferase, EC 2.7.7.1, 2.7.7.18
   H(+) + ATP + beta-nicotinamide D-ribonucleotide <=> diphosphate(3-) + NAD(+)  (intracellular)
   Genes: AZOLI_2420

12. ATP:NAD+ 2'-phosphotransferase, EC 2.7.1.23
   H(+) + NADP(+) + ADP <=> ATP + NAD(+)  (intracellular)
   Genes: AZOLI_0577 or AZOLI_p10303 or AZOLI_p10304 or AZOLI_p40620 or AZOLI_p40621 or MetaCyc_GJAA_539_MONOMER

13. NADPH:NAD+ oxidoreductase, EC 1.6.1.1, 1.6.1.2
   NADPH + NAD(+) <=> NADH(2-) + NADP(+)  (intracellular)
   Genes: AZOLI_p10303 or AZOLI_p10304 or AZOLI_p40620 or AZOLI_p40621 or AZOLI_0577 or MetaCyc_GJAA_5658_MONOMER or MetaCyc_GJAA_5659_MONOMER or MetaCyc_GJAA_5660_MONOMER or MetaCyc_GJAA_3223_MONOMER or MetaCyc_GJAA_3224_MONOMER or MetaCyc_GJAA_3225_MONOMER

14. L-aspartate:NAD+ oxidoreductase (deaminating), EC 1.4.1.21
   H(+) + H(+) + NADH(2-) + Iminoaspartate <=> L-aspartate(1-) + NAD(+)  (intracellular)
   Genes: AZOLI_p40291

15. L-aspartate:oxygen oxidoreductase, EC 1.4.3.16
   H(+) + hydrogen peroxide + Iminoaspartate <=> dioxygen + L-aspartate(1-)  (intracellular)
   Genes: AZOLI_p40291 or MetaCyc_GJAA_5354_MONOMER

16. L-aspartate:NADP+ oxidoreductase (deaminating), EC 1.4.1.21
   H(+) + H(+) + Iminoaspartate + NADPH <=> L-aspartate(1-) + NADP(+)  (intracellular)
   Genes: AZOLI_p40291

17. NADP+ 2'-phosphohydrolase, EC 3.1.3.-
   H2O + NADP(+) <=> NAD(+) + phosphate  (intracellular)

18. NAD nucleosidase, mitochondrial, EC 3.2.2.5, 3.2.2.6, 3.5.1.-
   H2O + NAD(+) <=> H(+) + nicotinamide + ADP-D-ribose  (intracellular)

19. Nicotinamide amidohydrolase, EC 3.5.1.19
   H2O + nicotinamide <=> NH4(+) + nicotinate  (intracellular)
   Genes: MetaCyc_GJAA_4706_MONOMER or MetaCyc_GJAA_3800_MONOMER or MetaCyc_GJAA_3813_MONOMER

20. Nicotinate D-ribonucleotide:diphosphate phosphoribosyltransferase, EC 2.4.2.11
   H(+) + nicotinate + 5-phosphoribosyl diphosphate <=> diphosphate(3-) + nicotinate beta-D-ribonucleotide  (intracellular)
   Genes: AZOLI_p10489

21. Nicotinate D-ribonucleotide phosphohydrolase, EC 3.1.3.5
   nicotinate beta-D-ribonucleotide + H2O <=> beta-D-ribosylnicotinate + phosphate  (intracellular)
   Genes: AZOLI_1400

22. ATP:nicotinamide-nucleotide adenylyltransferase, EC 2.7.7.1, 2.7.7.18
   H(+) + nicotinate beta-D-ribonucleotide + ATP <=> diphosphate(3-) + deamido-NAD(2-)  (intracellular)
   Genes: AZOLI_2420

23. Nicotinamide-D-ribonucleotide amidohydrolase, EC 3.5.1.42
   H2O + beta-nicotinamide D-ribonucleotide <=> NH4(+) + nicotinate beta-D-ribonucleotide  (intracellular)

24. Nicotinamide D-ribonucleotide phosphoribohydrolase, EC 3.2.2.14
   H2O + beta-nicotinamide D-ribonucleotide <=> H(+) + nicotinamide + D-ribose 5-phosphate  (intracellular)

25. Nicotinamide ribonucleotide phosphohydrolase, EC 3.1.3.5
   H2O + beta-nicotinamide D-ribonucleotide <=> beta-nicotinamide D-riboside + phosphate  (intracellular)
   Genes: AZOLI_1400 or MetaCyc_GJAA_4639_MONOMER or MetaCyc_GJAA_3482_MONOMER or MetaCyc_GJAA_1307_MONOMER

26. glycerone phosphate:iminosuccinate alkyltransferase (cyclizing), EC 2.5.1.72
   Iminoaspartate + glycerone phosphate <=> 2 H2O + quinolinate(2-) + phosphate  (intracellular)
   Genes: AZOLI_p40293 or MetaCyc_GJAA_5355_MONOMER

27. N-formylmaleamic acid amidohydrolase, EC 3.5.1.106
   H2O + N-formylmaleamate <=> H(+) + formate + maleamate  (intracellular)
   Genes: AZOLI_p20436 or MetaCyc_GJAA_4230_MONOMER